formaldehyde assimilation II (assimilatory RuMP Cycle) in an organism or community that the file does not name
Subsystem of GCA_002222615.2 (dienerlab/2026_strain_course), a genome-scale metabolic model of an organism or community that the file does not name. It holds 34 reactions and 7 genes.

reaction | equation | compartment | EC | gene rule | PMID
D-Fructose 1-phosphate D-glyceraldehyde-3-phosphate-lyase | D-fructose-1-phosphate ⇌ Glycerone-phosphate + D-Glyceraldehyde | cytosol | 4.1.2.13 | CP022412_2_3222 or CP022412_2_3282 | -
D-fructose-1,6-bisphosphate D-glyceraldehyde-3-phosphate-lyase (glycerone-phosphate-forming) | D-fructose-1,6-bisphosphate ⇌ Glycerone-phosphate + Glyceraldehyde3-phosphate | cytosol | 4.1.2.13 | CP022412_2_3222 or CP022412_2_3282 | -
Sedoheptulose 1,7-bisphosphate D-glyceraldehyde-3-phosphate-lyase | Sedoheptulose 1,7-bisphosphate ⇌ Glycerone-phosphate + D-Erythrose4-phosphate | cytosol | 4.1.2.13 | CP022412_2_3222 or CP022412_2_3282 | -
beta-D-fructose-1,6-bisphosphate D-glyceraldehyde-3-phosphate-lyase (glycerone-phosphate-forming) | 1,6-di-O-phosphonato-beta-D-fructofuranose ⇌ Glycerone-phosphate + Glyceraldehyde3-phosphate | cytosol | 4.1.2.13 | CP022412_2_3222 or CP022412_2_3282 | -
D-Fructose 6-phosphate:D-glyceraldehyde-3-phosphate glycolaldehyde transferase | D-fructose-6-phosphate + Glyceraldehyde3-phosphate ⇌ D-Xylulose5-phosphate + D-Erythrose4-phosphate | cytosol | 2.2.1.1 | CP022412_2_2023 | -
D-Ribulose-5-phosphate 3-epimerase | D-Ribulose5-phosphate ⇌ D-Xylulose5-phosphate | cytosol | 5.1.3.1 | CP022412_2_1265 | -
Sedoheptulose-7-phosphate:D-glyceraldehyde-3-phosphate glycolaldehyde transferase | Glyceraldehyde3-phosphate + Sedoheptulose7-phosphate ⇌ ribose-5-phosphate + D-Xylulose5-phosphate | cytosol | 2.2.1.1 | CP022412_2_2023 | -
D-ribose-5-phosphate aldose-ketose-isomerase | ribose-5-phosphate ⇌ D-Ribulose5-phosphate | cytosol | 5.3.1.6 | - | -
D-ribose-5-phosphate aldose-ketose-isomerase | alpha-D-Ribose 5-phosphate ⇌ D-Ribulose5-phosphate | cytosol | 5.3.1.6 | - | -
sedoheptulose-7-phosphate:D-glyceraldehyde-3-phosphate glycolaldehydetransferase | ribose-5-phosphate + Aminofructose 6-phosphate ⇌ Sedoheptulose7-phosphate + Iminoerythrose 4-phosphate | cytosol | 2.2.1.1 | CP022412_2_2023 | -
sedoheptulose-7-phosphate:D-glyceraldehyde-3-phosphate glyceronetransferase | Glyceraldehyde3-phosphate + Sedoheptulose7-phosphate ⇌ D-fructose-6-phosphate + D-Erythrose4-phosphate | cytosol | 2.2.1.2 | CP022412_2_3221 | -
ATP:D-fructose-6-phosphate 1-phosphotransferase | ATP + D-fructose-6-phosphate → H+ + ADP + D-fructose-1,6-bisphosphate | cytosol | 2.7.1.11 | CP022412_2_3568 or CP022412_2_846 | -
CTP:D-fructose-6-phosphate 1-phosphotransferase | CTP + D-fructose-6-phosphate → H+ + CDP + D-fructose-1,6-bisphosphate | cytosol | 2.7.1.11 | CP022412_2_3568 or CP022412_2_846 | -
UTP:D-fructose-6-phosphate 1-phosphotransferase | UTP + D-fructose-6-phosphate → H+ + UDP + D-fructose-1,6-bisphosphate | cytosol | 2.7.1.11 | CP022412_2_3568 or CP022412_2_846 | -
ITP:D-fructose-6-phosphate 1-phosphotransferase | ITP + D-fructose-6-phosphate → H+ + IDP + D-fructose-1,6-bisphosphate | cytosol | 2.7.1.11 | CP022412_2_3568 or CP022412_2_846 | -
beta-D-Fructose 6-phosphate:D-glyceraldehyde-3-phosphate glycolaldehyde transferase | Glyceraldehyde3-phosphate + 6-O-phosphonato-beta-D-fructofuranose ⇌ D-Xylulose5-phosphate + D-Erythrose4-phosphate | cytosol | 2.2.1.1 | CP022412_2_2023 | -
D-xylulose-5-phosphate:thiamin diphosphate glycolaldehydetransferase | TPP + D-Xylulose5-phosphate ⇌ Glyceraldehyde3-phosphate + 2-(1,2-Dihydroxyethyl)-TPP | cytosol | 2.2.1.1 | CP022412_2_2023 | -
Sedoheptulose-7-phosphate:D-glyceraldehyde-3-phosphate glycolaldehyde transferase | Glyceraldehyde3-phosphate + Sedoheptulose7-phosphate ⇌ D-Xylulose5-phosphate + alpha-D-Ribose 5-phosphate | cytosol | 2.2.1.1 | CP022412_2_2023 | -
sedoheptulose-7-phosphate:D-glyceraldehyde-3-phosphate glycolaldehydetransferase | Aminofructose 6-phosphate + alpha-D-Ribose 5-phosphate ⇌ Sedoheptulose7-phosphate + Iminoerythrose 4-phosphate | cytosol | 2.2.1.1 | CP022412_2_2023 | -
ATP:Sedoheptulose 7-phosphate 1-phosphotransferase | ATP + Sedoheptulose7-phosphate → H+ + ADP + Sedoheptulose 1,7-bisphosphate | cytosol | 2.7.1.11 | CP022412_2_3568 or CP022412_2_846 | -
CTP:Sedoheptulose 7-phosphate 1-phosphotransferase | CTP + Sedoheptulose7-phosphate → H+ + CDP + Sedoheptulose 1,7-bisphosphate | cytosol | 2.7.1.11 | CP022412_2_3568 or CP022412_2_846 | -
UTP:Sedoheptulose 7-phosphate 1-phosphotransferase | UTP + Sedoheptulose7-phosphate → H+ + UDP + Sedoheptulose 1,7-bisphosphate | cytosol | 2.7.1.11 | CP022412_2_3568 or CP022412_2_846 | -
ITP:Sedoheptulose 7-phosphate 1-phosphotransferase | ITP + Sedoheptulose7-phosphate → H+ + IDP + Sedoheptulose 1,7-bisphosphate | cytosol | 2.7.1.11 | CP022412_2_3568 or CP022412_2_846 | -
D-Sedoheptulose-7-phosphate:thiamin diphosphate glycolaldehydetransferase | TPP + Sedoheptulose7-phosphate ⇌ ribose-5-phosphate + 2-(1,2-Dihydroxyethyl)-TPP | cytosol | 2.2.1.1 | CP022412_2_2023 | -
D-Sedoheptulose-7-phosphate:thiamin diphosphate glycolaldehydetransferase | TPP + Sedoheptulose7-phosphate ⇌ 2-(1,2-Dihydroxyethyl)-TPP + alpha-D-Ribose 5-phosphate | cytosol | 2.2.1.1 | CP022412_2_2023 | -
ATP:D-tagatose-6-phosphate 1-phosphotransferase | ATP + D-Tagatose 6-phosphate → H+ + ADP + D-Tagatose 1,6-biphosphate | cytosol | 2.7.1.11 | CP022412_2_3568 or CP022412_2_846 | -
CTP:D-Tagatose 6-phosphate 1-phosphotransferase | CTP + D-Tagatose 6-phosphate → H+ + CDP + D-Tagatose 1,6-biphosphate | cytosol | 2.7.1.11 | CP022412_2_3568 or CP022412_2_846 | -
UTP:D-Tagatose 6-phosphate 1-phosphotransferase | UTP + D-Tagatose 6-phosphate → H+ + UDP + D-Tagatose 1,6-biphosphate | cytosol | 2.7.1.11 | CP022412_2_3568 or CP022412_2_846 | -
ITP:D-Tagatose 6-phosphate 1-phosphotransferase | ITP + D-Tagatose 6-phosphate → H+ + IDP + D-Tagatose 1,6-biphosphate | cytosol | 2.7.1.11 | CP022412_2_3568 or CP022412_2_846 | -
CTP:D-fructose-6-phosphate 1-phosphotransferase | CTP + 6-O-phosphonato-beta-D-fructofuranose → H+ + CDP + 1,6-di-O-phosphonato-beta-D-fructofuranose | cytosol | 2.7.1.11 | CP022412_2_3568 or CP022412_2_846 | -
UTP:D-fructose-6-phosphate 1-phosphotransferase | UTP + 6-O-phosphonato-beta-D-fructofuranose → H+ + UDP + 1,6-di-O-phosphonato-beta-D-fructofuranose | cytosol | 2.7.1.11 | CP022412_2_3568 or CP022412_2_846 | -
ITP:D-fructose-6-phosphate 1-phosphotransferase | ITP + 6-O-phosphonato-beta-D-fructofuranose → H+ + IDP + 1,6-di-O-phosphonato-beta-D-fructofuranose | cytosol | 2.7.1.11 | CP022412_2_3568 or CP022412_2_846 | -
ATP:D-fructose-6-phosphate 1-phosphotransferase | ATP + 6-O-phosphonato-beta-D-fructofuranose → H+ + ADP + 1,6-di-O-phosphonato-beta-D-fructofuranose | cytosol | 2.7.1.11 | CP022412_2_3568 or CP022412_2_846 | -
Ribulose Phosphate 3 Epimerase | L-ribulose-5-phosphate ⇌ L-Xylulose 5-phosphate | cytosol | 5.1.3.1 | CP022412_2_1265 | -

Genes: CP022412_2_3568, CP022412_2_846, CP022412_2_2023, CP022412_2_3222, CP022412_2_3282, CP022412_2_1265, CP022412_2_3221